One subsystem of SRR9222178.asm1 (Gibbons-Lab/2021_microbiome_course_data), a genome-scale metabolic model of an organism or community that the file does not name: 12 reactions and 14 genes.
The model file names no subsystems; reactions are grouped by the subsystem or pathway that their identifiers have in BiGG, VMH, KEGG or MetaCyc, so a group may be only a fragment of its pathway.

1. L-arginine transport via ABC system, EC 3.6.3.21
   L-Arginine [extracellular space] + ATP [cytosol] + H2O [cytosol] -> ADP [cytosol] + L-Arginine [cytosol] + H+ [cytosol] + Phosphate [cytosol]
   Genes: k141_148_18 or k141_182_189 or k141_182_190 or k141_189_35 or (k141_182_188 and k141_182_189 and k141_182_190) or (k141_182_189 and k141_189_36 and k141_52_23)

2. L-asparagine transport via ABC system
   L-Asparagine [extracellular space] + ATP [cytosol] + H2O [cytosol] -> ADP [cytosol] + L-Asparagine [cytosol] + H+ [cytosol] + Phosphate [cytosol]
   Genes: k141_148_18 or k141_182_189 or k141_182_190 or k141_189_35

3. Glycine transport via ABC system
   ATP [cytosol] + Glycine [extracellular space] + H2O [cytosol] -> ADP [cytosol] + Glycine [cytosol] + H+ [cytosol] + Phosphate [cytosol]
   Genes: k141_148_18 or k141_182_189 or k141_182_190 or k141_189_35

4. L-lysine transport via ABC system, EC 3.6.3.21
   ATP [cytosol] + H2O [cytosol] + L-Lysine [extracellular space] -> ADP [cytosol] + H+ [cytosol] + L-Lysine [cytosol] + Phosphate [cytosol]
   Genes: k141_148_18 or k141_182_189 or k141_182_190 or k141_189_35

5. NAabc
   ATP [cytosol] + H2O [cytosol] + Sodium [extracellular space] -> ADP [cytosol] + H+ [cytosol] + Sodium [cytosol] + Phosphate [cytosol]
   Genes: k141_148_15 or k141_58_3

6. NO3abc
   ATP [cytosol] + H2O [cytosol] + Nitrate [extracellular space] -> ADP [cytosol] + H+ [cytosol] + Nitrate [cytosol] + Phosphate [cytosol]
   Genes: k141_78_106 or (k141_78_105 and k141_78_136)

7. PHEabc
   ATP [cytosol] + H2O [cytosol] + L-Phenylalanine [extracellular space] -> ADP [cytosol] + H+ [cytosol] + L-Phenylalanine [cytosol] + Phosphate [cytosol]
   Genes: k141_148_18 or k141_182_189 or k141_182_190 or k141_189_35

8. L-serine transport via ABC system
   ATP [cytosol] + H2O [cytosol] + L-Serine [extracellular space] -> ADP [cytosol] + H+ [cytosol] + Phosphate [cytosol] + L-Serine [cytosol]
   Genes: k141_148_18 or k141_182_189 or k141_182_190 or k141_189_35

9. TAGabc
   ATP [cytosol] + H2O [cytosol] + D-Tagaturonate [extracellular space] -> ADP [cytosol] + 2 H+ [cytosol] + Phosphate [cytosol] + D-Tagaturonate [cytosol]

10. L-threonine transport via ABC system
   ATP [cytosol] + H2O [cytosol] + L-Threonine [extracellular space] -> ADP [cytosol] + H+ [cytosol] + Phosphate [cytosol] + L-Threonine [cytosol]
   Genes: k141_148_18 or k141_182_189 or k141_182_190 or k141_189_35 or (k141_118_97 and k141_182_193)

11. TRPabc
   ATP [cytosol] + H2O [cytosol] + L-Tryptophan [extracellular space] -> ADP [cytosol] + H+ [cytosol] + Phosphate [cytosol] + L-Tryptophan [cytosol]
   Genes: k141_148_18 or k141_182_189 or k141_182_190 or k141_189_35

12. TYRabc
   ATP [cytosol] + H2O [cytosol] + L-Tyrosine [extracellular space] -> ADP [cytosol] + H+ [cytosol] + Phosphate [cytosol] + L-Tyrosine [cytosol]
   Genes: k141_148_18 or k141_182_189 or k141_182_190 or k141_189_35

Genes: k141_148_18, k141_182_189, k141_182_190, k141_189_35, k141_182_188, k141_189_36, k141_52_23, k141_148_15, k141_58_3, k141_78_106, k141_78_105, k141_78_136, k141_118_97, k141_182_193

Subsystem: ATP-driven transport